One subsystem of AGORA2 Staphylococcus aureus M0529, a genome-scale metabolic model of Staphylococcus aureus M0529, version 2.01: 11 reactions and 10 genes.

- apoprotein + CoA → acyl carrier protein + H+ + adenosine 3,5-bismonophosphate(4-) in the cytosol. acyl-carrier protein synthase (EC 2.7.8.7), encoded by U5E_RS04535. MetaNetX MNXR81542.
- 3-methyl-2-oxobutanoate + H2O + 5,10-Methylenetetrahydrofolate → 2-Dehydropantoate + 5,6,7,8-Tetrahydrofolate in the cytosol. 3-methyl-2-oxobutanoate hydroxymethyltransferase (EC 2.1.2.11), encoded by 1158462.3.602.peg. MetaNetX MNXR3626.
- 2-Dehydropantoate + H+ + NADPH → NADP+ + (R)-Pantoate in the cytosol. 2-dehydropantoate 2-reductase (EC 1.1.1.169), encoded by 1158462.3.449.peg or 1158462.3.603.peg.
- beta-alanine + ATP + (R)-Pantoate → AMP + H+ + (R)-Pantothenate + Diphosphate in the cytosol. pantothenate synthase (EC 6.3.2.1), encoded by 1158462.3.601.peg. MetaNetX MNXR4088.
- ATP + (R)-Pantothenate → D-4-Phosphopantothenate + ADP + H+ in the cytosol. Pantothenate Kinase (EC 2.7.1.33), encoded by 1158462.3.139_8.peg. Rhea 16376; KEGG R03018; MetaNetX MNXR103050.
- D-4-Phosphopantothenate + ATP + L-cysteine → N-((R)-4-Phosphopantothenoyl)-L-cysteine + AMP + H+ + Diphosphate in the cytosol. Phosphopantothenate-Cysteine Ligase (EC 6.3.2.-, 6.3.2.5), encoded by U5E_RS13490. Rhea 25159; KEGG R04230; MetaNetX MNXR103120.
- N-((R)-4-Phosphopantothenoyl)-L-cysteine + H+ → CO2 + Pantetheine 4-phosphate in the cytosol. Phosphopantothenoylcysteine Decarboxylase (EC 4.1.1.36), encoded by 1158462.3.1875.peg. Rhea 16796; KEGG R03269; MetaNetX MNXR103098.
- ATP + H+ + Pantetheine 4-phosphate → Dephospho-CoA + Diphosphate in the cytosol. Phosphopantetheine Adenylyltransferase (Ec 2.7.7.3), encoded by 1158462.3.1774_15.peg. MetaNetX MNXR4514.
- ATP + Dephospho-CoA → ADP + CoA + H+ in the cytosol. Dephospho Coenzyme A Kinase (EC 2.7.1.24), encoded by 1158462.3.2415_12.peg. Rhea 18248; KEGG R00130; MetaNetX MNXR97762.
- ATP + pantetheine ⇌ ADP + H+ + Pantetheine 4-phosphate in the cytosol. ATP:Pantothenate 4-Phosphotransferase (EC 2.7.1.33), encoded by 1158462.3.139_8.peg. MetaNetX MNXR5843.
- D-4-Phosphopantothenate + CTP + L-cysteine → N-((R)-4-Phosphopantothenoyl)-L-cysteine + CMP + H+ + Diphosphate in the cytosol. (R)-4-Phosphopantothenate:L-Cysteine Ligase Ec:6.3.2.5, encoded by 1158462.3.1875.peg. MetaNetX MNXR4400.

Subsystem: CoA synthesis